Streptomycin biosynthesis - Mycobacterium tuberculosis variant microti
KEGG pathway mmic00521
Organism: Mycobacterium tuberculosis variant microti (Prokaryotes > Bacteria > Actinomycetota > Mycobacterium)
Derived from the reference map by orthology, which does not show that the pathway is active here.
Class: Metabolism > Biosynthesis of other secondary metabolites

[dTDP-L-Rha biosynthesis, Glc-1P => dTDP-L-Rha (module M00793, complete in this genome)]
Step 1: D-Glucose 1-phosphate => dTDP-glucose. dTTP + D-Glucose 1-phosphate <=> Diphosphate + dTDP-glucose (R02328, EC 2.7.7.24). Catalysed by glucose-1-phosphate thymidylyltransferase: RN08_0376.
Step 2: dTDP-glucose => dTDP-4-oxo-6-deoxy-D-glucose. dTDP-glucose <=> dTDP-4-oxo-6-deoxy-D-glucose + H2O (R06513, EC 4.2.1.46). Catalysed by dTDP-glucose 4,6-dehydratase: RN08_3824, RN08_4173.
Step 3: dTDP-4-oxo-6-deoxy-D-glucose <=> dTDP-4-dehydro-beta-L-rhamnose (R06514, EC 5.1.3.13). Catalysed by dTDP-4-dehydrorhamnose 3,5-epimerase: RN08_3825.
Step 4: dTDP-4-dehydro-beta-L-rhamnose => dTDP-L-rhamnose. dTDP-L-rhamnose + NADP+ <=> dTDP-4-dehydro-beta-L-rhamnose + NADPH + H+ (R02777, EC 1.1.1.133). Catalysed by dTDP-4-dehydrorhamnose reductase: RN08_3602.

[Further reactions]
- D-Glucose 1-phosphate <=> D-Glucose 6-phosphate (R08639, EC 5.4.2.2). Catalysed by phosphoglucomutase: RN08_3379.
- D-Glucose 6-phosphate <=> 1D-myo-Inositol 3-phosphate (R07324, EC 5.5.1.4). Catalysed by myo-inositol-1-phosphate synthase: RN08_0055.
- 1D-myo-Inositol 3-phosphate => myo-Inositol. 1D-myo-Inositol 3-phosphate + H2O <=> myo-Inositol + Orthophosphate (R01187, EC 3.1.3.25). Catalysed by myo-inositol-1(or 4)-monophosphatase: RN08_1777, RN08_2986.
- D-Glucose => D-Glucose 6-phosphate. ATP + D-Glucose <=> ADP + D-Glucose 6-phosphate (R00299, EC 2.7.1.2). Catalysed by glucokinase: RN08_0725.

[Modules complete in this genome]
- dTDP-L-Rha biosynthesis, Glc-1P => dTDP-L-Rha (M00793)
